GEM-MIT1002_Prokka_SEED_model (C-CoMP-STC/GEM-mit1002): biotin biosynthesis I
Organism: Alteromonas macleodii
6 reactions and 7 genes.
The model file names no subsystems; reactions are grouped by the subsystem or pathway that their identifiers have in BiGG, VMH, KEGG or MetaCyc, so a group may be only a fragment of its pathway.

- NADPH + H+ + 3-Ketoglutaryl-ACP-methyl-ester ⇌ NADP + 3-Hydroxyglutaryl-ACP-methyl-ester in the cytosol_0. 3-oxo-glutaryl-[acp] methyl ester reductase (EC 1.1.1.100), encoded by MIT1002_01601 or MIT1002_02505 or MIT1002_01733.
- 3-Hydroxyglutaryl-ACP-methyl-ester → H2O + Enoylglutaryl-ACP-methyl-esters in the cytosol_0. RXN-11477 (EC 4.2.1.59), encoded by MIT1002_01014 or MIT1002_02041.
- 2 S-Adenosyl-L-methionine + L-Cysteine + Dethiobiotin → L-Alanine + 2 L-Methionine + BIOT + 2 5'-Deoxyadenosine in the cytosol_0. biotin synthase (EC 2.8.1.6), encoded by MIT1002_01379.
- Malonyl-acyl-carrierprotein- + Glutaryl-ACP-methyl-esters → CO2 + ACP + 3-Ketopimeloyl-ACP-methyl-esters in the cytosol_0. RXN-11479 (EC 2.3.1.41), encoded by MIT1002_02538.
- NADPH + H+ + 3-Ketopimeloyl-ACP-methyl-esters ⇌ NADP + 3-hydroxypimeloyl-ACP-methyl-esters in the cytosol_0. 3-oxo-pimeloyl-[acp] methyl ester reductase (EC 1.1.1.100), encoded by MIT1002_01733 or MIT1002_02505 or MIT1002_01601.
- 3-hydroxypimeloyl-ACP-methyl-esters → H2O + Enoylpimeloyl-ACP-methyl-esters in the cytosol_0. RXN-11481 (EC 4.2.1.59), encoded by MIT1002_01014 or MIT1002_02041.